Pathway: Propanoate metabolism - Mycolicibacterium sp. ELW1
KEGG pathway myce00640
Organism: Mycolicibacterium sp. ELW1
Genes are placed on KEGG's reference pathway by orthology. The organism may not use every step.
Only part of this genome's gene assignments is listed here.
Class: Metabolism > Carbohydrate metabolism

## Reactions
(R)-Methylmalonyl-CoA <=> Succinyl-CoA (R00833, EC 5.4.99.2). Catalysed by methylmalonyl-CoA mutase: scpA (ACRDU6_19630).
(2S,3R)-3-Hydroxybutane-1,2,3-tricarboxylate <=> Succinate. (2S,3R)-3-Hydroxybutane-1,2,3-tricarboxylate <=> Pyruvate + Succinate (R00409, EC 4.1.3.30). Catalysed by isocitrate/methylisocitrate lyase: aceA (ACRDU6_07050), aceA (ACRDU6_16630).
Propanoyl-CoA <=> Propionyladenylate. Propionyladenylate + CoA <=> AMP + Propanoyl-CoA (R00926, EC 6.2.1.1). Catalysed by acetyl-CoA synthetase: acsA (ACRDU6_06070), acs (ACRDU6_29960).
Propionyladenylate <=> Propanoate. ATP + Propanoate <=> Diphosphate + Propionyladenylate (R01354, EC 6.2.1.1). Catalysed by acetyl-CoA synthetase: acsA, acs.
Propanoyl phosphate <=> Propanoyl-CoA. Propanoyl-CoA + Orthophosphate <=> Propanoyl phosphate + CoA (R00921, EC 2.3.1.8). Catalysed by phosphate acetyltransferase: pta (ACRDU6_06515).
Thiamin diphosphate + 2-Oxobutanoate => 2-(alpha-Hydroxypropyl)thiamine diphosphate. 2-Oxobutanoate + Thiamin diphosphate <=> 2-(alpha-Hydroxypropyl)thiamine diphosphate + CO2 (R10996, EC 1.2.4.4). Catalysed by 2-oxoisovalerate dehydrogenase E1 component subunit alpha: pdhA (ACRDU6_13115).
2-(alpha-Hydroxypropyl)thiamine diphosphate + Enzyme N6-(lipoyl)lysine <=> Enzyme N6-(S-propyldihydrolipoyl)lysine + Thiamin diphosphate (R10997, EC 1.2.4.4). Catalysed by 2-oxoisovalerate dehydrogenase E1 component subunit alpha: pdhA.
Enzyme N6-(dihydrolipoyl)lysine => Enzyme N6-(lipoyl)lysine. Enzyme N6-(dihydrolipoyl)lysine + NAD+ <=> Enzyme N6-(lipoyl)lysine + NADH + H+ (R07618, EC 1.8.1.4). Catalysed by dihydrolipoyl dehydrogenase: lpdA (ACRDU6_07020).
beta-Alanine <=> 3-Oxopropanoate. beta-Alanine + 2-Oxoglutarate <=> 3-Oxopropanoate + L-Glutamate (R00908, EC 2.6.1.19). Catalysed by 4-aminobutyrate aminotransferase / (S)-3-amino-2-methylpropionate transaminase / 5-aminovalerate transaminase: gabT (ACRDU6_20715).
Succinate <=> Succinyl-CoA. ATP + Succinate + CoA <=> ADP + Orthophosphate + Succinyl-CoA (R00405, EC 6.2.1.5). Catalysed by succinyl-CoA synthetase alpha subunit: sucD (ACRDU6_27195); succinyl-CoA synthetase beta subunit: sucC (ACRDU6_27200).
